Pathway: Propanoate metabolism - Streptococcus agalactiae 2603 (serotype V)
KEGG pathway sag00640
Organism: Streptococcus agalactiae 2603 (serotype V) (Prokaryotes > Bacteria > Bacilli > Streptococcus)
Projected from a reference pathway through KEGG orthologs, so not all of it need apply to this organism.
Class: Metabolism > Carbohydrate metabolism

Reactions
- Propanoyl phosphate <=> Propanoyl-CoA. Propanoyl-CoA + Orthophosphate <=> Propanoyl phosphate + CoA (R00921, EC 2.3.1.8). Catalysed by phosphate acetyltransferase: SAG1092.
- 2-Oxobutanoate <=> Propanoyl-CoA. 2-Oxobutanoate + CoA <=> Propanoyl-CoA + Formate (R06987, EC 2.3.1.54). Catalysed by formate C-acetyltransferase: pflD-2 (SAG1727).
- Enzyme N6-(dihydrolipoyl)lysine => Enzyme N6-(lipoyl)lysine. Enzyme N6-(dihydrolipoyl)lysine + NAD+ <=> Enzyme N6-(lipoyl)lysine + NADH + H+ (R07618, EC 1.8.1.4). Catalysed by dihydrolipoyl dehydrogenase: SAG0881.
- Propanoate <=> Propanoyl phosphate. ATP + Propanoate <=> ADP + Propanoyl phosphate (R01353, EC 2.7.2.1). Catalysed by acetate kinase: ackA (SAG0168).
- Acetyl-CoA => Malonyl-CoA. ATP + Acetyl-CoA + HCO3- <=> ADP + Orthophosphate + Malonyl-CoA (R00742, EC 6.4.1.2). Catalysed by acetyl-CoA carboxylase, biotin carboxylase subunit: accC (SAG0352); acetyl-CoA carboxylase carboxyl transferase subunit alpha: accA (SAG0354); acetyl-CoA carboxylase carboxyl transferase subunit beta: accD (SAG0353); acetyl-CoA carboxylase biotin carboxyl carrier protein: accB (SAG0350).
- 2-Hydroxybutanoic acid <=> 2-Oxobutanoate. 2-Hydroxybutanoic acid + NAD+ <=> 2-Oxobutanoate + NADH + H+ (R01000, EC 1.1.1.27). Catalysed by L-lactate dehydrogenase: ldh (SAG0959), SAG0128.
- Hydroxyacetone => Propane-1,2-diol. Propane-1,2-diol + NAD+ <=> Hydroxyacetone + NADH + H+ (R10717, EC 1.1.1.6). Catalysed by glycerol dehydrogenase: gldA (SAG0333).
- (S)-Lactaldehyde <=> Methylglyoxal. (S)-Lactaldehyde + NAD+ <=> Methylglyoxal + NADH + H+ (R10715, EC 1.1.1.6). Catalysed by glycerol dehydrogenase: gldA.

Compounds on the reference map, across all species
Acetyl-CoA; Succinate; Thiamin diphosphate; Malonyl-CoA; Succinyl-CoA; beta-Alanine; Propanoyl-CoA; 2-Oxobutanoate; Glycerone phosphate; Propanoate; (S)-Lactate; 3-Oxopropanoate; (S)-Lactaldehyde; Propanal; Acrylic acid; Methylglyoxal; Propane-1,2-diol; (S)-Methylmalonyl-CoA; Propynoate; Lactoyl-CoA; Propenoyl-CoA; 3-Hydroxypropanoate; (R)-Methylmalonyl-CoA; Methylmalonate; 2-Methylcitrate; beta-Alanyl-CoA; Propanoyl phosphate; (Z)-But-2-ene-1,2,3-tricarboxylate; (2S,3R)-3-Hydroxybutane-1,2,3-tricarboxylate; Hydroxyacetone; 3-Hydroxypropionyl-CoA; Propane-1-ol; Propionyladenylate; 2-Hydroxybutanoic acid; 3-Oxopropionyl-CoA; (S)-Methylmalonate semialdehyde; Enzyme N6-(lipoyl)lysine; Enzyme N6-(dihydrolipoyl)lysine; 2-(alpha-Hydroxypropyl)thiamine diphosphate; Enzyme N6-(S-propyldihydrolipoyl)lysine; 2-Methyl-trans-aconitate

Related pathways
- Glycolysis / Gluconeogenesis; Citrate cycle (TCA cycle); Glycine, serine and threonine metabolism; Cysteine and methionine metabolism; Valine, leucine and isoleucine degradation; Pyruvate metabolism; C5-Branched dibasic acid metabolism; Pantothenate and CoA biosynthesis
